Pathway: Lipoic acid metabolism - Leptospira interrogans serovar Linhai
KEGG pathway lis00785
Organism: Leptospira interrogans serovar Linhai (Prokaryotes > Bacteria > Spirochaetota > Leptospira)
Genes are placed on KEGG's reference pathway by orthology. The organism may not use every step.
Class: Metabolism > Metabolism of cofactors and vitamins

[Pyruvate oxidation, pyruvate => acetyl-CoA (module M00307, complete in this genome)]
(1) Pyruvate + Thiamin diphosphate => 2-(alpha-Hydroxyethyl)thiamine diphosphate. Pyruvate + Thiamin diphosphate <=> 2-(alpha-Hydroxyethyl)thiamine diphosphate + CO2 (R00014, EC 1.2.4.1). Catalysed by pyruvate dehydrogenase E1 component subunit alpha: acoA (LIL_12020); pyruvate dehydrogenase E1 component subunit beta: acoB (LIL_12021).
(2) 2-(alpha-Hydroxyethyl)thiamine diphosphate + Enzyme N6-(lipoyl)lysine <=> [Dihydrolipoyllysine-residue acetyltransferase] S-acetyldihydrolipoyllysine + Thiamin diphosphate (R03270, EC 1.2.4.1). Catalysed by pyruvate dehydrogenase E1 component subunit alpha: acoA; pyruvate dehydrogenase E1 component subunit beta: acoB.
(3) [Dihydrolipoyllysine-residue acetyltransferase] S-acetyldihydrolipoyllysine => Acetyl-CoA + Enzyme N6-(dihydrolipoyl)lysine. Acetyl-CoA + Enzyme N6-(dihydrolipoyl)lysine <=> CoA + [Dihydrolipoyllysine-residue acetyltransferase] S-acetyldihydrolipoyllysine (R02569, EC 2.3.1.12). Catalysed by pyruvate dehydrogenase E2 component (dihydrolipoyllysine-residue acetyltransferase): aceF2 (LIL_12022).
- Alternative to steps 1-3: Pyruvate => Acetyl-CoA. Pyruvate + CoA + NAD+ <=> Acetyl-CoA + CO2 + NADH + H+ (R00209, EC 1.2.1.104). Catalysed by pyruvate dehydrogenase E1 component subunit alpha: acoA; pyruvate dehydrogenase E1 component subunit beta: acoB; dihydrolipoyl dehydrogenase: lpd1 (LIL_11147), lpd3 (LIL_12470); pyruvate dehydrogenase E2 component (dihydrolipoyllysine-residue acetyltransferase): aceF2.
(4) Enzyme N6-(dihydrolipoyl)lysine <=> Enzyme N6-(lipoyl)lysine. Enzyme N6-(dihydrolipoyl)lysine + NAD+ <=> Enzyme N6-(lipoyl)lysine + NADH + H+ (R07618, EC 1.8.1.4). Catalysed by dihydrolipoyl dehydrogenase: lpd1, lpd3.

[Lipoic acid biosynthesis, plants and bacteria, octanoyl-ACP => dihydrolipoyl-E2/H (module M00881, complete in this genome)]
(1) Octanoyl-[acp] => [Lipoyl-carrier protein E2]-N6-octanoyl-L-lysine. Octanoyl-[acp] + Lipoyl-carrier protein E2 <=> [Lipoyl-carrier protein E2]-N6-octanoyl-L-lysine + Acyl-carrier protein (R12427, EC 2.3.1.181). Catalysed by lipoyl(octanoyl) transferase: lipB (LIL_12203).
(2) [Lipoyl-carrier protein E2]-N6-octanoyl-L-lysine => Enzyme N6-(dihydrolipoyl)lysine. [Lipoyl-carrier protein E2]-N6-octanoyl-L-lysine + [Fe-S] cluster scaffold protein carrying a [4Fe-4S]2+ cluster + 2 S-Adenosyl-L-methionine + 2 Reduced [2Fe-2S] ferredoxin + 8 H+ <=> Enzyme N6-(dihydrolipoyl)lysine + [Fe-S] cluster scaffold protein + 2 Hydrogen sulfide + 4 Fe2+ + 2 L-Methionine + 2 5'-Deoxyadenosine + 2 Oxidized [2Fe-2S] ferredoxin (R12423, EC 2.8.1.8). Catalysed by lipoyl synthase: lipA (LIL_11769).
(3) From the substrate of step 1: Octanoyl-[acp] => [Glycine cleavage system H]-N6-octanoyl-L-lysine. Octanoyl-[acp] + Glycine cleavage system H <=> [Glycine cleavage system H]-N6-octanoyl-L-lysine + Acyl-carrier protein (R12428, EC 2.3.1.181). Catalysed by lipoyl(octanoyl) transferase: lipB.
(4) [Glycine cleavage system H]-N6-octanoyl-L-lysine => Dihydrolipoylprotein. [Glycine cleavage system H]-N6-octanoyl-L-lysine + [Fe-S] cluster scaffold protein carrying a [4Fe-4S]2+ cluster + 2 S-Adenosyl-L-methionine + 2 Reduced [2Fe-2S] ferredoxin + 8 H+ <=> Dihydrolipoylprotein + [Fe-S] cluster scaffold protein + 2 Hydrogen sulfide + 4 Fe2+ + 2 L-Methionine + 2 5'-Deoxyadenosine + 2 Oxidized [2Fe-2S] ferredoxin (R12424, EC 2.8.1.8). Catalysed by lipoyl synthase: lipA.

[Glycine cleavage system (module M00621, complete in this genome)]
(1) Glycine + Lipoylprotein <=> [Protein]-S8-aminomethyldihydrolipoyllysine + CO2 (R03425, EC 1.4.4.2). Catalysed by glycine cleavage system P protein (glycine dehydrogenase): gcvP (LIL_10310).
(2) [Protein]-S8-aminomethyldihydrolipoyllysine + Tetrahydrofolate <=> Dihydrolipoylprotein + 5,10-Methylenetetrahydrofolate + Ammonia (R04125, EC 2.1.2.10). Catalysed by glycine cleavage system T protein (aminomethyltransferase): gcvT (LIL_10312).
(3) Dihydrolipoylprotein <=> Lipoylprotein. Dihydrolipoylprotein + NAD+ <=> Lipoylprotein + NADH + H+ (R03815, EC 1.8.1.4). Catalysed by dihydrolipoyl dehydrogenase: lpd1, lpd3.
(4) From the substrate of step 2: Glycine + Tetrahydrofolate => Ammonia + 5,10-Methylenetetrahydrofolate. Glycine + Tetrahydrofolate + NAD+ <=> 5,10-Methylenetetrahydrofolate + Ammonia + CO2 + NADH + H+ (R01221, EC 1.4.1.27). Catalysed by glycine cleavage system P protein (glycine dehydrogenase): gcvP; dihydrolipoyl dehydrogenase: lpd1, lpd3; glycine cleavage system T protein (aminomethyltransferase): gcvT; glycine cleavage system H protein: gcvH (LIL_10311).

[Further reactions]
- 2-Oxoglutarate + Thiamin diphosphate => 3-Carboxy-1-hydroxypropyl-ThPP. 2-Oxoglutarate + Thiamin diphosphate <=> 3-Carboxy-1-hydroxypropyl-ThPP + CO2 (R00621, EC 1.2.4.2). Catalysed by 2-oxoglutarate dehydrogenase E1 component: sucA (LIL_11148).
- 3-Carboxy-1-hydroxypropyl-ThPP + Enzyme N6-(lipoyl)lysine <=> [Dihydrolipoyllysine-residue succinyltransferase] S-succinyldihydrolipoyllysine + Thiamin diphosphate (R03316, EC 1.2.4.2). Catalysed by 2-oxoglutarate dehydrogenase E1 component: sucA.
- [Dihydrolipoyllysine-residue succinyltransferase] S-glutaryldihydrolipoyllysine => Enzyme N6-(dihydrolipoyl)lysine + Glutaryl-CoA. Glutaryl-CoA + Enzyme N6-(dihydrolipoyl)lysine <=> CoA + [Dihydrolipoyllysine-residue succinyltransferase] S-glutaryldihydrolipoyllysine (R02571, EC 2.3.1.61). Catalysed by 2-oxoglutarate dehydrogenase E2 component (dihydrolipoamide succinyltransferase): aceF1 (LIL_11146).
- [Dihydrolipoyllysine-residue succinyltransferase] S-succinyldihydrolipoyllysine => Succinyl-CoA + Enzyme N6-(dihydrolipoyl)lysine. Succinyl-CoA + Enzyme N6-(dihydrolipoyl)lysine <=> CoA + [Dihydrolipoyllysine-residue succinyltransferase] S-succinyldihydrolipoyllysine (R02570, EC 2.3.1.61). Catalysed by 2-oxoglutarate dehydrogenase E2 component (dihydrolipoamide succinyltransferase): aceF1.
- (R)-Lipoate => Lipoyl-AMP. ATP + (R)-Lipoate <=> Diphosphate + Lipoyl-AMP (R07770, EC 6.3.1.20). Catalysed by lipoate---protein ligase: lplA (LIL_11287).
- Octanoic acid => [Lipoyl-carrier protein E2]-N6-octanoyl-L-lysine. ATP + Octanoic acid + Lipoyl-carrier protein E2 <=> [Lipoyl-carrier protein E2]-N6-octanoyl-L-lysine + AMP + Diphosphate (R12429, EC 6.3.1.20). Catalysed by lipoate---protein ligase: lplA.
- (R)-Lipoate => Lipoylprotein. ATP + (R)-Lipoate + Glycine cleavage system H <=> Lipoylprotein + AMP + Diphosphate (R12433, EC 6.3.1.20). Catalysed by lipoate---protein ligase: lplA.
- Dihydrolipoate => Dihydrolipoyl-AMP. ATP + Dihydrolipoate <=> Dihydrolipoyl-AMP + Diphosphate (R12434). Catalysed by lipoate---protein ligase: lplA.
- (R)-Lipoate => Enzyme N6-(lipoyl)lysine. ATP + (R)-Lipoate + Lipoyl-carrier protein E2 <=> Enzyme N6-(lipoyl)lysine + AMP + Diphosphate (R12449, EC 6.3.1.20). Catalysed by lipoate---protein ligase: lplA.

[Modules complete in this genome]
- Glycine cleavage system (M00621)
- Pyruvate oxidation, pyruvate => acetyl-CoA (M00307)
- Lipoic acid biosynthesis, plants and bacteria, octanoyl-ACP => dihydrolipoyl-E2/H (M00881)
